# De Novo Triacylglycerol Biosynthesis TG(i-22:0/i-12:0/i-12:0) (SMP0111621, PW112664)

Organism: Bos taurus
Category: Metabolic

## Description
A triglyceride (TG, triacylglycerol, TAG, or triacylglyceride) is an ester derived from glycerol and three fatty acids. Triglycerides are the main constituents of body fat in humans and other animals, as well as vegetable fat. They are also present in the blood to enable the bidirectional transference of adipose fat and blood glucose from the liver, and are a major component of human skin oils (Wikipedia). De novo biosynthesis of triglycerides is also known as the phosphatidic acid pathway, and it is mainly associated with the liver and adipose tissue. All membrane-localized enzymes are coloured dark green in the image. First, dihydroxyacetone phosphate (or glycerone phosphate) from glycolysis is used by the cytosolic enzyme glycerol-3-phosphate dehydrogenase [NAD(+)] to synthesize sn-glycerol 3-phosphate. Second, the mitochondrial outer membrane enzyme glycerol-3-phosphate acyltransferase esterifies an acyl-group to the sn-1 position of sn-glycerol 3-phosphate to form 1-acyl-sn-glycerol 3-phosphate (lysophosphatidic acid or LPA). The next three steps are localized to the endoplasmic reticulum membrane. The enzyme 1-acyl-sn-glycerol-3-phosphate acyltransferase converts LPA into phosphatidic acid (1,2-diacyl-sn-glycerol 3-phosphate) by esterifying an acyl-group to the sn-2 position of the glycerol backbone. Next, magnesium-dependent phosphatidate phosphatase catalyzes the conversion of phosphatidic acid into diacylglycerol. Last, the enzyme diacylglycerol O-acyltransferase synthesizes triacylglycerol from diacylglycerol and a fatty acyl-CoA.

## Reactions and transport
1. NADH + Dihydroxyacetone phosphate + Hydrogen Ion => NAD + Glycerol 3-phosphate; enzyme: Glycerol-3-phosphate dehydrogenase [NAD(+)], cytoplasmic (GPD1)
2. Isodocosanoyl-CoA + Glycerol 3-phosphate => Coenzyme A + LPA(i-22:0/0:0); enzyme: Dihydroxyacetone phosphate acyltransferase (GNPAT)
3. Transport: LPA(i-22:0/0:0) [Mitochondrial Outer Membrane] => LPA(i-22:0/0:0) [Endoplasmic Reticulum Membrane]
4. LPA(i-22:0/0:0) + Isododecanoyl-CoA => Coenzyme A + PA(i-22:0/i-12:0); enzyme: 1-acyl-sn-glycerol-3-phosphate acyltransferase alpha (AGPAT1)
5. Water + PA(i-22:0/i-12:0) => DG(i-22:0/i-12:0/0:0) + Phosphate; enzyme: Lipin 1 (LPIN1)
6. DG(i-22:0/i-12:0/0:0) + Isododecanoyl-CoA => Coenzyme A + TG(i-22:0/i-12:0/i-12:0); enzyme: Diacylglycerol O-acyltransferase 1 (DGAT1)

## Linked pathways
Glycolysis via Dihydroxyacetone phosphate

## Proteins
Glycerol-3-phosphate dehydrogenase [NAD(+)], cytoplasmic (GPD1, Q5EA88); Dihydroxyacetone phosphate acyltransferase (GNPAT, A4IF87); Lipin 1 (LPIN1, E1BPE8); Diacylglycerol O-acyltransferase 1 (DGAT1, Q8MK44); 1-acyl-sn-glycerol-3-phosphate acyltransferase alpha (AGPAT1, Q95JH2)

## Metabolites
Coenzyme A; DG(i-22:0/i-12:0/0:0); Dihydroxyacetone phosphate; Glycerol 3-phosphate; Hydrogen Ion; Isodocosanoyl-CoA; Isododecanoyl-CoA; LPA(i-22:0/0:0); NAD; NADH; PA(i-22:0/i-12:0); Phosphate; TG(i-22:0/i-12:0/i-12:0); Water